AGORA2 Enterobacter timonensis DSM 101775: genome-scale metabolic model of Enterobacter timonensis DSM 101775 (version 2.01)
AGORA2 reconstructs the metabolism of human-associated microbes: drafts from KBase/ModelSEED refined with the DEMETER pipeline (Heinken et al. 2023, PMID 36658342).

The model has 1719 reactions, 1451 metabolites and 869 genes. Metabolites by compartment: cytosol 1155, extracellular space 148, periplasm 148.

Subsystems (reactions, genes):
- Transport, periplasmatic: 328, 0
- Glycerophospholipid metabolism: 160, 21
- Exchange/demand reaction: 159, 102
- Fatty acid synthesis: 101, 12
- Nucleotide interconversion: 91, 55
- Cell wall biosynthesis: 53, 40
- Glycolysis/gluconeogenesis: 40, 43
- Arginine and proline metabolism: 33, 28
- Lipopolysaccharide biosynthesis: 30, 20
- Pyruvate metabolism: 28, 41
- Glycine, serine, alanine, and threonine metabolism: 28, 29
- Reactions with no subsystem: 27, 21
- Pentose and glucuronate interconversions: 25, 27
- Pentose phosphate pathway: 25, 27
- Starch and sucrose metabolism: 24, 17
- Methionine and cysteine metabolism: 24, 26
- Folate metabolism: 24, 19
- Fatty acid oxidation: 22, 10
- Ubiquinone and other terpenoid-quinone biosynthesis: 22, 16
- Citric acid cycle: 22, 26
- Pyrimidine synthesis: 22, 10
- NAD metabolism: 21, 20
- Valine, leucine, and isoleucine metabolism: 19, 20
- Peptide metabolism: 18, 6
- Fructose and mannose metabolism: 17, 16
- Vitamin B12 metabolism: 15, 7
- Purine synthesis: 15, 13
- Tyrosine metabolism: 14, 17
- Vitamin B6 metabolism: 14, 12
- Purine catabolism: 14, 14
- Terpenoid backbone biosynthesis: 14, 9
- Pyrimidine catabolism: 13, 10
- Aminosugar metabolism: 13, 13
- Vitamin B2 metabolism: 13, 14
- Phenylalanine metabolism: 13, 21
- CoA synthesis: 12, 9
- Histidine metabolism: 12, 11
- Alanine and aspartate metabolism: 11, 18
- Lysine metabolism: 11, 10
- Glyoxylate and dicarboxylate metabolism: 10, 13
- Glutamate metabolism: 9, 13
- Tryptophan metabolism: 9, 8
- Thiamine metabolism: 9, 7
- Heme synthesis: 9, 9
- Glutathione metabolism: 8, 14
- Biotin metabolism: 8, 8
- Galactose metabolism: 8, 8
- Urea cycle: 7, 16
- Sulfur metabolism: 7, 10
- Benzoate degradation: 6, 7
- Ascorbate and aldarate metabolism: 6, 4
- Butanoate metabolism: 6, 5
- Transport, extracellular: 6, 1
- Propanoate metabolism: 5, 7
- Others: 5, 8
- Cholesterol metabolism: 5, 4
- Beta-alanine metabolism: 4, 3
- Nucleotide salvage pathway: 4, 4
- Unassigned: 4, 3
- Aminobenzoate degradation: 3, 3
- Tetrahydrobiopterin metabolism: 3, 2
- Plant polysaccharide degradation: 3, 1
- tRNA Charging: 3, 3
- Nitrogen metabolism: 3, 2
- Inositol phosphate metabolism: 3, 1
- ROS detoxification: 3, 6
- Biosynthesis of siderophore group nonribosomal peptides: 2, 2
- Methane metabolism: 2, 1
- Nucleotide sugar metabolism: 2, 4
- Histone phosphorylation: 2, 7
- Oxidative phosphorylation: 2, 2
- Miscellaneous: 1, 3
- Squalene and cholesterol synthesis: 1, 2
- Lipoate metabolism: 1, 1
- Selenoamino acid metabolism: 1, 1
- Steroid metabolism: 1, 1
- Drug metabolism: 1, 0